Phenylalanine metabolism in Clostridium botulinum A str ATCC 3502
Subsystem of AGORA2 Clostridium botulinum A str ATCC 3502, a genome-scale metabolic model of Clostridium botulinum A str ATCC 3502, version 2.01. It holds 22 reactions and 34 genes.

1. 3-deoxy-D-arabino-heptulosonate 7-phosphate synthetase, EC 4.1.2.15
   D-Erythrose 4-phosphate + H2O + Phosphoenolpyruvate -> 2-Dehydro-3-deoxy-D-arabino-heptonate 7-phosphate + phosphate  (cytosol)
   Genes: unknown gene and g.1398.peg.353 and unknown gene

2. 3-dehydroquinate synthase, EC 4.2.3.4
   2-Dehydro-3-deoxy-D-arabino-heptonate 7-phosphate -> 3-Dehydroquinate + phosphate  (cytosol)
   Genes: g.1398.peg.533 or g.1398.peg.1615

3. 3-dehydroquinate dehydratase, irreversible, EC 4.2.1.10
   3-Dehydroquinate -> 3-Dehydroshikimate + H2O  (cytosol)
   Genes: g.1398.peg.578

4. shikimate dehydrogenase, EC 1.1.1.25
   3-Dehydroshikimate + H+ + NADPH <-> NADP+ + Shikimate  (cytosol)
   Genes: g.1398.peg.1634

5. shikimate kinase, EC 2.7.1.71
   ATP + Shikimate -> ADP + H+ + Shikimate 5-phosphate  (cytosol)
   Genes: 413999.7.1871_1.peg

6. 3-phosphoshikimate 1-carboxyvinyltransferase, EC 2.5.1.19
   Phosphoenolpyruvate + Shikimate 5-phosphate <-> 5-O-(1-Carboxyvinyl)-3-phosphoshikimate + phosphate  (cytosol)

7. chorismate synthase, EC 4.2.3.5
   5-O-(1-Carboxyvinyl)-3-phosphoshikimate -> chorismate + phosphate  (cytosol)
   Genes: 413999.7.2991_9.peg

8. chorismate mutase, EC 5.4.99.5
   chorismate -> Prephenate  (cytosol)
   Genes: 413999.7.1780_11.peg

9. L-arogenate:2-oxoglutarate aminotransferase, EC 2.6.1.57
   L-Arogenate + Oxaloacetate <-> L-aspartate + Prephenate  (cytosol)
   Genes: 413999.7.1009_21_16.peg or 413999.7.1009_21_16.peg or 413999.7.1069_21.peg or 413999.7.1547_20.peg or 413999.7.1988_21.peg or 413999.7.2006_21.peg or 413999.7.2151_21.peg or 413999.7.2375_21.peg or 413999.7.239_21.peg or 413999.7.3054_21.peg

10. 2-hydroxy-6-ketonona-2,4-dienedioic acid hydrolase, EC 3.7.1.-
   H2O + 2-Hydroxy-6-oxonona-2,4-diene-1,9-dioate -> H+ + 2-Oxopent-4-enoate + Succinate  (cytosol)
   Genes: g.1398.peg.3143

11. 2-hydroxy-6-ketononotrienedioate hydrolase, EC 3.7.1.14
   H2O + 2-hydroxy-6-ketononatrienedioate -> Fumarate + H+ + 2-Oxopent-4-enoate  (cytosol)
   Genes: g.1398.peg.3143

12. Phenylalanine Transaminase, EC 2.6.1.1, 2.6.1.42, 2.6.1.5, 2.6.1.57, 2.6.1.58, 2.6.1.9
   2-Oxoglutarate + L-phenylalanine <-> L-glutamate + keto-phenylpyruvate  (cytosol)
   Genes: 413999.7.1009_21_16.peg or 413999.7.1009_21_16.peg or 413999.7.1069_21.peg or 413999.7.1547_20.peg or 413999.7.1988_21.peg or 413999.7.2006_21.peg or 413999.7.2151_21.peg or 413999.7.2375_21.peg or 413999.7.239_21.peg or 413999.7.3054_21.peg

13. indolepyruvate ferredoxin oxidoreductase (phenylpyvurate), EC 1.2.7.8
   CoA + Oxidized ferredoxin + H+ + keto-phenylpyruvate <-> CO2 + Reduced ferredoxin + phenylacetyl-CoA(4-)  (cytosol)
   Genes: 413999.7.3397.peg or 413999.7.3398.peg or 413999.7.3399.peg or 413999.7.3400.peg

14. Trans-Cinnamyl-CoA oxidoreductase, electron bifurcating
   Trans-Cinnamyl-CoA + Oxidized ferredoxin + 2 H+ + 2 NADH <-> Reduced ferredoxin + 2 NAD+ + Phenylpropanoyl-CoA  (cytosol)
   Genes: 413999.7.3262.peg or 413999.7.3263.peg or 413999.7.3264.peg

15. Phenylpropanoyl-CoA:Phenyllactate CoA-transferase
   Phenyllactate + Phenylpropanoyl-CoA <-> Phenyllactyl-CoA + Phenylpropanoate  (cytosol)
   Genes: 413999.7.3268.peg

16. Phenyllactyl-CoA dehydratase
   Phenyllactyl-CoA <-> Trans-Cinnamyl-CoA + H2O  (cytosol)
   Genes: 413999.7.3265.peg or 413999.7.3266.peg

17. Phenyllactyl-CoA synthetase
   ATP + CoA + Phenyllactate <-> ADP + phosphate + Phenyllactyl-CoA  (cytosol)
   Genes: 413999.7.3269.peg

18. phenylacetate-CoA ligase, EC 6.2.1.30
   ATP + CoA + phenylacetate <-> AMP + phenylacetyl-CoA(4-) + Diphosphate  (cytosol)

19. Phopphate phehylacetyl transferase
   phenylacetyl-CoA(4-) + phosphate <-> CoA + Phehylacetyl phosphate  (cytosol)
   Genes: 413999.7.3403.peg

20. Phenylacetate kinase, reversible
   ADP + Phehylacetyl phosphate <-> ATP + phenylacetate  (cytosol)
   Genes: 413999.7.3402.peg or 413999.7.3404.peg

21. Phenyllactate oxidoreductase, EC 1.1.1.222, 1.1.1.237
   NAD+ + Phenyllactate <-> H+ + NADH + keto-phenylpyruvate  (cytosol)
   Genes: 413999.7.3260.peg

22. L-Phenylalanine Carboxy-Lyase, EC 4.1.1.28, 4.1.1.53
   H+ + L-phenylalanine -> CO2 + 2-phenylethanamine  (cytosol)
   Genes: g.1398.peg.1379

Genes: 413999.7.1780_11.peg, 413999.7.2991_9.peg, 413999.7.3262.peg, 413999.7.3263.peg, 413999.7.3264.peg, g.1398.peg.353, g.1398.peg.533, g.1398.peg.1615, g.1398.peg.578, g.1398.peg.3143, 413999.7.3397.peg, 413999.7.3398.peg, 413999.7.3399.peg, 413999.7.3400.peg, 413999.7.1009_21_16.peg, 413999.7.1069_21.peg, 413999.7.1547_20.peg, 413999.7.1988_21.peg, 413999.7.2006_21.peg, 413999.7.2151_21.peg, 413999.7.2375_21.peg, 413999.7.239_21.peg, 413999.7.3054_21.peg, 413999.7.3402.peg, 413999.7.3404.peg, g.1398.peg.1379, 413999.7.3265.peg, 413999.7.3266.peg, 413999.7.3269.peg, 413999.7.3260.peg, 413999.7.3403.peg, 413999.7.3268.peg, g.1398.peg.1634, 413999.7.1871_1.peg